Biosynthesis of amino acids - Megasphaera massiliensis
KEGG pathway mmax01230
Organism: Megasphaera massiliensis (Prokaryotes > Bacteria > other Bacillota > Megasphaera)
Derived from the reference map by orthology, which does not show that the pathway is active here.
Class: Pathway map

This map presents a modular architecture of the biosynthesis pathways of twenty amino acids, which may be viewed as consisting of the core part and its extensions. The core part is the KEGG module for conversion of three-carbon compounds from glyceraldehyde-3P to pyruvate, together with the pathways around serine and glycine. This KEGG module is the most conserved one in the KEGG MODULE database and is found in almost all the completely sequenced genomes. The extensions are the pathways containing the reaction modules RM001, RM033, RM032, and RM002 for biosynthesis of branched-chain amino acids (left) and basic amino acids (bottom), and the pathways for biosynthesis of histidine and aromatic amino acids (top right). It is interesting to note that the so-called essential amino acids that cannot be synthesized in human and other organisms generally appear in these extensions. Furthermore, the bottom extension of basic amino acids appears to be most divergent containing multiple pathways for lysine biosynthesis and multiple gene sets for arginine biosynthesis.

Lysine biosynthesis, DAP aminotransferase pathway, aspartate => lysine (module M00527, complete in this genome)
(1) L-Aspartate => 4-Phospho-L-aspartate. ATP + L-Aspartate <=> ADP + 4-Phospho-L-aspartate (R00480, EC 2.7.2.4). Catalysed by aspartate kinase: LCQ47_11910.
(2) 4-Phospho-L-aspartate => L-Aspartate 4-semialdehyde. L-Aspartate 4-semialdehyde + Orthophosphate + NADP+ <=> 4-Phospho-L-aspartate + NADPH + H+ (R02291, EC 1.2.1.11). Catalysed by aspartate-semialdehyde dehydrogenase: LCQ47_04610.
(3) L-Aspartate 4-semialdehyde => (2S,4S)-4-Hydroxy-2,3,4,5-tetrahydrodipicolinate. L-Aspartate 4-semialdehyde + Pyruvate <=> (2S,4S)-4-Hydroxy-2,3,4,5-tetrahydrodipicolinate + H2O (R10147, EC 4.3.3.7). Catalysed by 4-hydroxy-tetrahydrodipicolinate synthase: dapA (LCQ47_04605), dapA (LCQ47_08635).
(4) (2S,4S)-4-Hydroxy-2,3,4,5-tetrahydrodipicolinate => 2,3,4,5-Tetrahydrodipicolinate. 2,3,4,5-Tetrahydrodipicolinate + NAD+ + H2O <=> (2S,4S)-4-Hydroxy-2,3,4,5-tetrahydrodipicolinate + NADH + H+ (R04198, EC 1.17.1.8). Catalysed by 4-hydroxy-tetrahydrodipicolinate reductase: dapB (LCQ47_04615). Alternatively: 2,3,4,5-Tetrahydrodipicolinate + NADP+ + H2O <=> (2S,4S)-4-Hydroxy-2,3,4,5-tetrahydrodipicolinate + NADPH + H+ (R04199, EC 1.17.1.8). Catalysed by 4-hydroxy-tetrahydrodipicolinate reductase: dapB.
(5) 2,3,4,5-Tetrahydrodipicolinate => LL-2,6-Diaminoheptanedioate. LL-2,6-Diaminoheptanedioate + 2-Oxoglutarate <=> 2,3,4,5-Tetrahydrodipicolinate + L-Glutamate + H2O (R07613, EC 2.6.1.83). Catalysed by LL-diaminopimelate aminotransferase: LCQ47_10275.
(6) LL-2,6-Diaminoheptanedioate <=> meso-2,6-Diaminoheptanedioate (R02735, EC 5.1.1.7). Catalysed by diaminopimelate epimerase: dapF (LCQ47_07730).
(7) meso-2,6-Diaminoheptanedioate => L-Lysine. meso-2,6-Diaminoheptanedioate <=> L-Lysine + CO2 (R00451, EC 4.1.1.20). Catalysed by diaminopimelate decarboxylase: LCQ47_10860.

Tryptophan biosynthesis, chorismate => tryptophan (module M00023, complete in this genome)
(1) Chorismate => Anthranilate. Chorismate + Ammonia <=> Anthranilate + Pyruvate + H2O (R00985, EC 4.1.3.27). Catalysed by anthranilate synthase component I: LCQ47_09400; anthranilate synthase component II: LCQ47_09405. Alternatively: Chorismate + L-Glutamine <=> Anthranilate + Pyruvate + L-Glutamate (R00986, EC 4.1.3.27). Catalysed by anthranilate synthase component I: LCQ47_09400; anthranilate synthase component II: LCQ47_09405.
(2) Anthranilate => N-(5-Phospho-D-ribosyl)anthranilate. N-(5-Phospho-D-ribosyl)anthranilate + Diphosphate <=> Anthranilate + 5-Phospho-alpha-D-ribose 1-diphosphate (R01073, EC 2.4.2.18). Catalysed by anthranilate phosphoribosyltransferase: trpD (LCQ47_05245), trpD (LCQ47_09410).
(3) N-(5-Phospho-D-ribosyl)anthranilate <=> 1-(2-Carboxyphenylamino)-1-deoxy-D-ribulose 5-phosphate (R03509, EC 5.3.1.24). Catalysed by phosphoribosylanthranilate isomerase: LCQ47_09420.
(4) 1-(2-Carboxyphenylamino)-1-deoxy-D-ribulose 5-phosphate => Indoleglycerol phosphate. 1-(2-Carboxyphenylamino)-1-deoxy-D-ribulose 5-phosphate <=> Indoleglycerol phosphate + CO2 + H2O (R03508, EC 4.1.1.48). Catalysed by indole-3-glycerol phosphate synthase: trpC (LCQ47_09415).
(5) Indoleglycerol phosphate => L-Tryptophan. L-Serine + Indoleglycerol phosphate <=> L-Tryptophan + D-Glyceraldehyde 3-phosphate + H2O (R02722, EC 4.2.1.20). Catalysed by tryptophan synthase alpha chain: trpA (LCQ47_09430); tryptophan synthase beta chain: trpB (LCQ47_09425).

Glycolysis, core module involving three-carbon compounds (module M00002, complete in this genome)
(1) Glycerone phosphate <=> D-Glyceraldehyde 3-phosphate. D-Glyceraldehyde 3-phosphate <=> Glycerone phosphate (R01015, EC 5.3.1.1). Catalysed by triosephosphate isomerase (TIM): LCQ47_05170, tpiA (LCQ47_05690).
(2) D-Glyceraldehyde 3-phosphate <=> 3-Phospho-D-glyceroyl phosphate. D-Glyceraldehyde 3-phosphate + Orthophosphate + NAD+ <=> 3-Phospho-D-glyceroyl phosphate + NADH + H+ (R01061, EC 1.2.1.12). Catalysed by glyceraldehyde 3-phosphate dehydrogenase (phosphorylating): gap (LCQ47_05710).
(3) 3-Phospho-D-glyceroyl phosphate <=> 3-Phospho-D-glycerate. ATP + 3-Phospho-D-glycerate <=> ADP + 3-Phospho-D-glyceroyl phosphate (R01512, EC 2.7.2.3). Catalysed by phosphoglycerate kinase: LCQ47_05695.
(4) 3-Phospho-D-glycerate <=> 2-Phospho-D-glycerate. 2-Phospho-D-glycerate <=> 3-Phospho-D-glycerate (R01518, EC 5.4.2.12). Catalysed by 2,3-bisphosphoglycerate-independent phosphoglycerate mutase: gpmI (LCQ47_05705).
(5) 2-Phospho-D-glycerate <=> Phosphoenolpyruvate. 2-Phospho-D-glycerate <=> Phosphoenolpyruvate + H2O (R00658, EC 4.2.1.11). Catalysed by enolase 1/2/3: eno (LCQ47_08410).
(6) Phosphoenolpyruvate => Pyruvate. ATP + Pyruvate <=> ADP + Phosphoenolpyruvate (R00200, EC 2.7.1.40). Catalysed by pyruvate kinase: pyk (LCQ47_07020), LCQ47_10225.

Threonine biosynthesis, aspartate => homoserine => threonine (module M00018, complete in this genome)
(1) L-Aspartate => 4-Phospho-L-aspartate. Reaction R00480 (LCQ47_11910), as in step 1 of module M00527.
(2) 4-Phospho-L-aspartate => L-Aspartate 4-semialdehyde. Reaction R02291 (LCQ47_04610), as in step 2 of module M00527.
(3) L-Aspartate 4-semialdehyde => L-Homoserine. L-Homoserine + NAD+ <=> L-Aspartate 4-semialdehyde + NADH + H+ (R01773, EC 1.1.1.3). Catalysed by homoserine dehydrogenase: LCQ47_10165. Alternatively: L-Homoserine + NADP+ <=> L-Aspartate 4-semialdehyde + NADPH + H+ (R01775, EC 1.1.1.3). Catalysed by homoserine dehydrogenase: LCQ47_10165.
(4) L-Homoserine => O-Phospho-L-homoserine. ATP + L-Homoserine <=> ADP + O-Phospho-L-homoserine (R01771, EC 2.7.1.39). Catalysed by homoserine kinase: thrB (LCQ47_10170).
(5) O-Phospho-L-homoserine => L-Threonine. O-Phospho-L-homoserine + H2O <=> L-Threonine + Orthophosphate (R01466, EC 4.2.3.1). Catalysed by threonine synthase: thrC (LCQ47_01605).

Serine biosynthesis, glycerate-3P => serine (module M00020, complete in this genome)
(1) 3-Phospho-D-glycerate <=> 3-Phosphonooxypyruvate. 3-Phospho-D-glycerate + NAD+ <=> 3-Phosphonooxypyruvate + NADH + H+ (R01513, EC 1.1.1.95). Catalysed by D-3-phosphoglycerate dehydrogenase / 2-oxoglutarate reductase: LCQ47_00615, LCQ47_08640, LCQ47_08785, LCQ47_09640, serA (LCQ47_09865).
(2) 3-Phosphonooxypyruvate <=> O-Phospho-L-serine. O-Phospho-L-serine + 2-Oxoglutarate <=> 3-Phosphonooxypyruvate + L-Glutamate (R04173, EC 2.6.1.52). Catalysed by phosphoserine aminotransferase: serC (LCQ47_09860).
(3) O-Phospho-L-serine => L-Serine. O-Phospho-L-serine + H2O <=> L-Serine + Orthophosphate (R00582, EC 3.1.3.3). Catalysed by phosphoserine phosphatase: LCQ47_09870.

Proline biosynthesis, glutamate => proline (module M00015, complete in this genome)
(1) L-Glutamate => L-Glutamyl 5-phosphate. ATP + L-Glutamate <=> ADP + L-Glutamyl 5-phosphate (R00239, EC 2.7.2.11). Catalysed by glutamate 5-kinase: proB (LCQ47_11235).
(2) L-Glutamyl 5-phosphate => L-Glutamate 5-semialdehyde. L-Glutamate 5-semialdehyde + Orthophosphate + NADP+ <=> L-Glutamyl 5-phosphate + NADPH + H+ (R03313, EC 1.2.1.41). Catalysed by glutamate-5-semialdehyde dehydrogenase: LCQ47_11240.
(3) L-Glutamate 5-semialdehyde => (S)-1-Pyrroline-5-carboxylate. L-Glutamate 5-semialdehyde <=> (S)-1-Pyrroline-5-carboxylate + H2O (R03314). Non-enzymatic.
(4) (S)-1-Pyrroline-5-carboxylate => L-Proline. L-Proline + NADP+ <=> (S)-1-Pyrroline-5-carboxylate + NADPH + H+ (R01251, EC 1.5.1.2). Catalysed by pyrroline-5-carboxylate reductase: proC (LCQ47_10495).

Arginine biosynthesis, ornithine => arginine (module M00844, complete in this genome)
(1) Carbamoyl phosphate + L-Ornithine => L-Citrulline. Carbamoyl phosphate + L-Ornithine <=> Orthophosphate + L-Citrulline (R01398, EC 2.1.3.3). Catalysed by ornithine carbamoyltransferase: LCQ47_00160.
(2) L-Citrulline + L-Aspartate => N-(L-Arginino)succinate. ATP + L-Citrulline + L-Aspartate <=> AMP + Diphosphate + N-(L-Arginino)succinate (R01954, EC 6.3.4.5). Catalysed by argininosuccinate synthase: LCQ47_05030.
(3) N-(L-Arginino)succinate => L-Arginine + Fumarate. N-(L-Arginino)succinate <=> Fumarate + L-Arginine (R01086, EC 4.3.2.1). Catalysed by argininosuccinate lyase: argH (LCQ47_05025).

Cysteine biosynthesis, serine => cysteine (module M00021, complete in this genome)
(1) L-Serine => O-Acetyl-L-serine. L-Serine + Acetyl-CoA <=> O-Acetyl-L-serine + CoA (R00586, EC 2.3.1.30). Catalysed by serine O-acetyltransferase: cysE (LCQ47_06935).
(2) O-Acetyl-L-serine + Hydrogen sulfide => L-Cysteine. O-Acetyl-L-serine + Hydrogen sulfide <=> L-Cysteine + Acetate (R00897, EC 2.5.1.47). Catalysed by cysteine synthase: cysK (LCQ47_01105), cysK (LCQ47_06940).

Valine/isoleucine biosynthesis, pyruvate => valine / 2-oxobutanoate => isoleucine (module M00019, partly present)
(1) Pyruvate => (S)-2-Acetolactate. (S)-2-Acetolactate + CO2 <=> 2 Pyruvate (R00226, EC 2.2.1.6). Catalysed by acetolactate synthase I/II/III large subunit: LCQ47_03580, ilvB (LCQ47_09040); acetolactate synthase I/III small subunit: ilvN (LCQ47_09045).
(2) (S)-2-Acetolactate <=> 3-Hydroxy-3-methyl-2-oxobutanoic acid (R05071, EC 1.1.1.86). Catalysed by ketol-acid reductoisomerase: ilvC (LCQ47_09035).
(3) 3-Hydroxy-3-methyl-2-oxobutanoic acid => (R)-2,3-Dihydroxy-3-methylbutanoate. (R)-2,3-Dihydroxy-3-methylbutanoate + NADP+ <=> 3-Hydroxy-3-methyl-2-oxobutanoic acid + NADPH + H+ (R04440, EC 1.1.1.86). Catalysed by ketol-acid reductoisomerase: ilvC.
* Alternative to steps 2-3: (S)-2-Acetolactate => (R)-2,3-Dihydroxy-3-methylbutanoate. (R)-2,3-Dihydroxy-3-methylbutanoate + NADP+ <=> (S)-2-Acetolactate + NADPH + H+ (R04439, EC 1.1.1.86). Catalysed by ketol-acid reductoisomerase: ilvC.
(4) (R)-2,3-Dihydroxy-3-methylbutanoate => 3-Methyl-2-oxobutanoic acid. (R)-2,3-Dihydroxy-3-methylbutanoate <=> 3-Methyl-2-oxobutanoic acid + H2O (R04441, EC 4.2.1.9). Catalysed by dihydroxy-acid dehydratase: ilvD (LCQ47_09050).
(5) 3-Methyl-2-oxobutanoic acid <=> L-Valine. Reaction R01214. No gene is listed for this step.
(6) New starting compound: 2-Oxobutanoate => (S)-2-Aceto-2-hydroxybutanoate. Pyruvate + 2-Oxobutanoate <=> (S)-2-Aceto-2-hydroxybutanoate + CO2 (R08648, EC 2.2.1.6). Catalysed by acetolactate synthase I/II/III large subunit: LCQ47_03580, ilvB; acetolactate synthase I/III small subunit: ilvN.
(7) (S)-2-Aceto-2-hydroxybutanoate <=> (R)-3-Hydroxy-3-methyl-2-oxopentanoate (R05069, EC 1.1.1.86). Catalysed by ketol-acid reductoisomerase: ilvC.
(8) (R)-3-Hydroxy-3-methyl-2-oxopentanoate => (R)-2,3-Dihydroxy-3-methylpentanoate. (R)-2,3-Dihydroxy-3-methylpentanoate + NADP+ <=> (R)-3-Hydroxy-3-methyl-2-oxopentanoate + NADPH + H+ (R05068, EC 1.1.1.86). Catalysed by ketol-acid reductoisomerase: ilvC.
(9) (R)-2,3-Dihydroxy-3-methylpentanoate => (S)-3-Methyl-2-oxopentanoic acid. (R)-2,3-Dihydroxy-3-methylpentanoate <=> (S)-3-Methyl-2-oxopentanoic acid + H2O (R05070, EC 4.2.1.9). Catalysed by dihydroxy-acid dehydratase: ilvD.
(10) (S)-3-Methyl-2-oxopentanoic acid <=> L-Isoleucine. Reaction R02199. No gene is listed for this step.

Methionine biosynthesis, aspartate => homoserine => methionine (module M00017, partly present)
(1) L-Aspartate => 4-Phospho-L-aspartate. Reaction R00480 (LCQ47_11910), as in step 1 of module M00527.
(2) 4-Phospho-L-aspartate => L-Aspartate 4-semialdehyde. Reaction R02291 (LCQ47_04610), as in step 2 of module M00527.
(3) L-Aspartate 4-semialdehyde => L-Homoserine. Reaction R01773 (LCQ47_10165), as in step 3 of module M00018. Alternatively: Reaction R01775 (LCQ47_10165), as in step 3 of module M00018.
(4) L-Homoserine => O-Succinyl-L-homoserine. Succinyl-CoA + L-Homoserine <=> CoA + O-Succinyl-L-homoserine (R01777, EC 2.3.1.46). Catalysed by homoserine O-succinyltransferase/O-acetyltransferase: metA (LCQ47_10565).
(5) O-Succinyl-L-homoserine => L-Cystathionine. Reaction R03260. No gene is listed for this step.
(6) From the product of step 3: L-Homoserine => O-Phospho-L-homoserine. Reaction R01771 (thrB), as in step 4 of module M00018.
(7) O-Phospho-L-homoserine => L-Cystathionine. Reaction R13363. No gene is listed for this step.
(8) L-Cystathionine => L-Homocysteine. L-Cystathionine + H2O <=> L-Homocysteine + Ammonia + Pyruvate (R01286, EC 4.4.1.13). Catalysed by cysteine-S-conjugate beta-lyase: LCQ47_07355; cysteine-S-conjugate beta-lyase: LCQ47_06130.
(9) L-Homocysteine => L-Methionine. 5-Methyltetrahydrofolate + L-Homocysteine <=> Tetrahydrofolate + L-Methionine (R00946, EC 2.1.1.13). Catalysed by 5-methyltetrahydrofolate--homocysteine methyltransferase: LCQ47_01835.

Histidine biosynthesis, PRPP => histidine (module M00026, partly present)
(1) 5-Phospho-alpha-D-ribose 1-diphosphate => 1-(5-Phospho-D-ribosyl)-ATP. 1-(5-Phospho-D-ribosyl)-ATP + Diphosphate <=> ATP + 5-Phospho-alpha-D-ribose 1-diphosphate (R01071, EC 2.4.2.17). Catalysed by ATP phosphoribosyltransferase: hisG (LCQ47_09565); ATP phosphoribosyltransferase regulatory subunit: LCQ47_09560.
(2) 1-(5-Phospho-D-ribosyl)-ATP => Phosphoribosyl-AMP. 1-(5-Phospho-D-ribosyl)-ATP + H2O <=> Phosphoribosyl-AMP + Diphosphate (R04035, EC 3.6.1.31). Catalysed by phosphoribosyl-AMP cyclohydrolase / phosphoribosyl-ATP pyrophosphohydrolase: hisIE (LCQ47_09600).
(3) Phosphoribosyl-AMP => 5-(5-Phospho-D-ribosylaminoformimino)-1-(5-phosphoribosyl)-imidazole-4-carboxamide. Phosphoribosyl-AMP + H2O <=> 5-(5-Phospho-D-ribosylaminoformimino)-1-(5-phosphoribosyl)-imidazole-4-carboxamide (R04037, EC 3.5.4.19). Catalysed by phosphoribosyl-AMP cyclohydrolase / phosphoribosyl-ATP pyrophosphohydrolase: hisIE.
(4) 5-(5-Phospho-D-ribosylaminoformimino)-1-(5-phosphoribosyl)-imidazole-4-carboxamide <=> N-(5'-Phospho-D-1'-ribulosylformimino)-5-amino-1-(5''-phospho-D-ribosyl)-4-imidazolecarboxamide (R04640, EC 5.3.1.16). Catalysed by phosphoribosylformimino-5-aminoimidazole carboxamide ribotide isomerase: hisA (LCQ47_09590).
(5) N-(5'-Phospho-D-1'-ribulosylformimino)-5-amino-1-(5''-phospho-D-ribosyl)-4-imidazolecarboxamide => D-erythro-1-(Imidazol-4-yl)glycerol 3-phosphate. N-(5'-Phospho-D-1'-ribulosylformimino)-5-amino-1-(5''-phospho-D-ribosyl)-4-imidazolecarboxamide + L-Glutamine <=> D-erythro-1-(Imidazol-4-yl)glycerol 3-phosphate + 1-(5'-Phosphoribosyl)-5-amino-4-imidazolecarboxamide + L-Glutamate (R04558, EC 4.3.2.10). Catalysed by imidazole glycerol-phosphate synthase subunit HisF: hisF (LCQ47_09595); imidazole glycerol-phosphate synthase subunit HisH: hisH (LCQ47_09585).
(6) D-erythro-1-(Imidazol-4-yl)glycerol 3-phosphate => 3-(Imidazol-4-yl)-2-oxopropyl phosphate. D-erythro-1-(Imidazol-4-yl)glycerol 3-phosphate <=> 3-(Imidazol-4-yl)-2-oxopropyl phosphate + H2O (R03457, EC 4.2.1.19). Catalysed by imidazoleglycerol-phosphate dehydratase: hisB (LCQ47_09580).
(7) 3-(Imidazol-4-yl)-2-oxopropyl phosphate => L-Histidinol phosphate. L-Histidinol phosphate + 2-Oxoglutarate <=> 3-(Imidazol-4-yl)-2-oxopropyl phosphate + L-Glutamate (R03243, EC 2.6.1.9). Catalysed by histidinol-phosphate aminotransferase: hisC (LCQ47_09575).
(8) L-Histidinol phosphate => L-Histidinol. Reaction R03013. No gene is listed for this step.
(9) L-Histidinol => L-Histidinal. L-Histidinol + NAD+ <=> L-Histidinal + NADH + H+ (R03012, EC 1.1.1.23). Catalysed by histidinol dehydrogenase: hisD (LCQ47_09570).
(10) L-Histidinal => L-Histidine. L-Histidinal + H2O + NAD+ <=> L-Histidine + NADH + H+ (R01163, EC 1.1.1.23). Catalysed by histidinol dehydrogenase: hisD.

Shikimate pathway, phosphoenolpyruvate + erythrose-4P => chorismate (module M00022, partly present)
(1) Phosphoenolpyruvate + D-Erythrose 4-phosphate => 2-Dehydro-3-deoxy-D-arabino-heptonate 7-phosphate. Phosphoenolpyruvate + D-Erythrose 4-phosphate + H2O <=> 2-Dehydro-3-deoxy-D-arabino-heptonate 7-phosphate + Orthophosphate (R01826, EC 2.5.1.54). Catalysed by 3-deoxy-7-phosphoheptulonate synthase: LCQ47_04810; 3-deoxy-7-phosphoheptulonate synthase: aroF (LCQ47_09220).
(2) 2-Dehydro-3-deoxy-D-arabino-heptonate 7-phosphate => 3-Dehydroquinate. 2-Dehydro-3-deoxy-D-arabino-heptonate 7-phosphate <=> 3-Dehydroquinate + Orthophosphate (R03083, EC 4.2.3.4). Catalysed by 3-dehydroquinate synthase: aroB (LCQ47_09230).
(3) 3-Dehydroquinate => 3-Dehydroshikimate. 3-Dehydroquinate <=> 3-Dehydroshikimate + H2O (R03084, EC 4.2.1.10). Catalysed by 3-dehydroquinate dehydratase I: LCQ47_01685, aroD (LCQ47_09295).
(4) 3-Dehydroshikimate => Shikimate. Reaction R02413. No gene is listed for this step.
(5) Shikimate => Shikimate 3-phosphate. ATP + Shikimate <=> ADP + Shikimate 3-phosphate (R02412, EC 2.7.1.71). Catalysed by shikimate kinase: LCQ47_02015, LCQ47_09255.
(6) Shikimate 3-phosphate => 5-O-(1-Carboxyvinyl)-3-phosphoshikimate. Phosphoenolpyruvate + Shikimate 3-phosphate <=> Orthophosphate + 5-O-(1-Carboxyvinyl)-3-phosphoshikimate (R03460, EC 2.5.1.19). Catalysed by 3-phosphoshikimate 1-carboxyvinyltransferase: aroA (LCQ47_09235).
(7) 5-O-(1-Carboxyvinyl)-3-phosphoshikimate => Chorismate. 5-O-(1-Carboxyvinyl)-3-phosphoshikimate <=> Chorismate + Orthophosphate (R01714, EC 4.2.3.5). Catalysed by chorismate synthase: aroC (LCQ47_09240).

Arginine biosynthesis, glutamate => acetylcitrulline => arginine (module M00845, partly present)
(1) L-Glutamate => N-Acetyl-L-glutamate. Reaction R00259. No gene is listed for this step.
(2) N-Acetyl-L-glutamate => N-Acetyl-L-glutamate 5-phosphate. ATP + N-Acetyl-L-glutamate <=> ADP + N-Acetyl-L-glutamate 5-phosphate (R02649, EC 2.7.2.8). Catalysed by acetylglutamate kinase: argB (LCQ47_05770).
(3) N-Acetyl-L-glutamate 5-phosphate => N-Acetyl-L-glutamate 5-semialdehyde. N-Acetyl-L-glutamate 5-semialdehyde + Orthophosphate + NADP+ <=> N-Acetyl-L-glutamate 5-phosphate + NADPH + H+ (R03443, EC 1.2.1.38). Catalysed by N-acetyl-gamma-glutamyl-phosphate reductase: argC (LCQ47_05780).
(4) N-Acetyl-L-glutamate 5-semialdehyde => N-Acetylornithine. N-Acetylornithine + 2-Oxoglutarate <=> N-Acetyl-L-glutamate 5-semialdehyde + L-Glutamate (R02283, EC 2.6.1.11). Catalysed by acetylornithine/N-succinyldiaminopimelate aminotransferase: LCQ47_05765.
(5) N-Acetylornithine + Carbamoyl phosphate => N-Acetyl-L-citrulline. Reaction R07245. No gene is listed for this step.
(6) N-Acetyl-L-citrulline => L-Citrulline. Reaction R09107. No gene is listed for this step.
(7) L-Citrulline + L-Aspartate => N-(L-Arginino)succinate. Reaction R01954 (LCQ47_05030), as in step 2 of module M00844.
(8) N-(L-Arginino)succinate => L-Arginine + Fumarate. Reaction R01086 (argH), as in step 3 of module M00844.

Pentose phosphate pathway, non-oxidative phase, fructose-6P => ribose-5P (module M00007, partly present)
(1) D-Fructose 6-phosphate + D-Glyceraldehyde 3-phosphate <=> D-Erythrose 4-phosphate + D-Xylulose 5-phosphate (R01067, EC 2.2.1.1). Catalysed by transketolase: LCQ47_02365, LCQ47_02370, LCQ47_04365, LCQ47_04370, LCQ47_08370, LCQ47_08375, tkt (LCQ47_09990), LCQ47_11565, LCQ47_11570.
(2) D-Erythrose 4-phosphate + D-Fructose 6-phosphate <=> Sedoheptulose 7-phosphate + D-Glyceraldehyde 3-phosphate. Reaction R08575. No gene is listed for this step.
(3) Sedoheptulose 7-phosphate + D-Glyceraldehyde 3-phosphate <=> D-Ribose 5-phosphate + D-Xylulose 5-phosphate (R01641, EC 2.2.1.1). Catalysed by transketolase: LCQ47_02365, LCQ47_02370, LCQ47_04365, LCQ47_04370, LCQ47_08370, LCQ47_08375, tkt, LCQ47_11565, LCQ47_11570.
(4) D-Xylulose 5-phosphate <=> D-Ribulose 5-phosphate. D-Ribulose 5-phosphate <=> D-Xylulose 5-phosphate (R01529, EC 5.1.3.1). Catalysed by ribulose-phosphate 3-epimerase: rpe (LCQ47_02560).
(5) D-Ribulose 5-phosphate <=> D-Ribose 5-phosphate. D-Ribose 5-phosphate <=> D-Ribulose 5-phosphate (R01056, EC 5.3.1.6). Catalysed by ribose 5-phosphate isomerase B: rpiB (LCQ47_04360), rpiB (LCQ47_10555).

Phenylalanine biosynthesis, chorismate => phenylpyruvate => phenylalanine (module M00024, partly present)
(1) Chorismate <=> Prephenate (R01715, EC 5.4.99.5). Catalysed by chorismate mutase: LCQ47_00315; chorismate mutase: LCQ47_10160; chorismate mutase / prephenate dehydratase: pheA (LCQ47_09245).
(2) Prephenate => Phenylpyruvate. Prephenate <=> Phenylpyruvate + H2O + CO2 (R01373, EC 4.2.1.51). Catalysed by chorismate mutase / prephenate dehydratase: pheA.
(3) Phenylpyruvate => L-Phenylalanine. L-Phenylalanine + 2-Oxoglutarate <=> Phenylpyruvate + L-Glutamate (R00694, EC 2.6.1.1, 2.6.1.9). Catalysed by histidinol-phosphate aminotransferase: hisC; aspartate aminotransferase: LCQ47_04335, LCQ47_07375.

Tyrosine biosynthesis, chorismate => HPP => tyrosine (module M00025, partly present)
(1) Chorismate => Prephenate. Reaction R01715 (LCQ47_00315, LCQ47_10160, pheA), as in step 1 of module M00024.
(2) Prephenate => 3-(4-Hydroxyphenyl)pyruvate. Prephenate + NAD+ <=> 3-(4-Hydroxyphenyl)pyruvate + CO2 + NADH + H+ (R01728, EC 1.3.1.12). Catalysed by prephenate dehydrogenase: LCQ47_09225.
(3) 3-(4-Hydroxyphenyl)pyruvate => L-Tyrosine. L-Tyrosine + 2-Oxoglutarate <=> 3-(4-Hydroxyphenyl)pyruvate + L-Glutamate (R00734, EC 2.6.1.1, 2.6.1.9). Catalysed by histidinol-phosphate aminotransferase: hisC; aspartate aminotransferase: LCQ47_04335, LCQ47_07375.

Isoleucine biosynthesis, pyruvate => 2-oxobutanoate (module M00535, partly present)
(1) Pyruvate => (R)-2-Methylmalate. Reaction R07399. No gene is listed for this step.
(2) (R)-2-Methylmalate => 2-Methylmaleate. (R)-2-Methylmalate <=> 2-Methylmaleate + H2O (R03896, EC 4.2.1.35). Catalysed by 3-isopropylmalate/(R)-2-methylmalate dehydratase large subunit: leuC (LCQ47_00745), LCQ47_06420; 3-isopropylmalate/(R)-2-methylmalate dehydratase small subunit: LCQ47_00750, leuD (LCQ47_06425).
(3) 2-Methylmaleate => D-erythro-3-Methylmalate. 2-Methylmaleate + H2O <=> D-erythro-3-Methylmalate (R03898, EC 4.2.1.35). Catalysed by 3-isopropylmalate/(R)-2-methylmalate dehydratase large subunit: leuC, LCQ47_06420; 3-isopropylmalate/(R)-2-methylmalate dehydratase small subunit: LCQ47_00750, leuD.
(4) D-erythro-3-Methylmalate => 2-Oxobutanoate. 2-Oxobutanoate + CO2 + NADH + H+ <=> D-erythro-3-Methylmalate + NAD+ (R00994, EC 1.1.1.85). Catalysed by 3-isopropylmalate dehydrogenase: leuB (LCQ47_00755).

Formaldehyde assimilation, ribulose monophosphate pathway (module M00345, partly present)
(1) D-Ribulose 5-phosphate + Formaldehyde <=> D-arabino-Hex-3-ulose 6-phosphate. Reaction R05338. No gene is listed for this step.
(2) D-arabino-Hex-3-ulose 6-phosphate <=> D-Fructose 6-phosphate. Reaction R05339. No gene is listed for this step.
(3) D-Fructose 6-phosphate <=> D-Fructose 1,6-bisphosphate. ATP + D-Fructose 6-phosphate <=> ADP + D-Fructose 1,6-bisphosphate (R00756, EC 2.7.1.11). Catalysed by 6-phosphofructokinase 1: pfkA (LCQ47_02010), LCQ47_04355.
(4) D-Fructose 1,6-bisphosphate <=> D-Glyceraldehyde 3-phosphate. D-Fructose 1,6-bisphosphate <=> Glycerone phosphate + D-Glyceraldehyde 3-phosphate (R01068, EC 4.1.2.13). Catalysed by fructose-bisphosphate aldolase, class II: fba (LCQ47_01895).

Citrate cycle, first carbon oxidation, oxaloacetate => 2-oxoglutarate (module M00010, partly present)
(1) Oxaloacetate + Acetyl-CoA => Citrate. Citrate + CoA <=> Acetyl-CoA + H2O + Oxaloacetate (R00351, EC 2.3.3.5). Catalysed by 2-methylcitrate synthase: LCQ47_07745.
(2) Citrate => Isocitrate. Reaction R01325 then R01900 or R01324. No gene is listed for this step.
(3) Isocitrate => 2-Oxoglutarate. Isocitrate + NAD+ <=> 2-Oxoglutarate + CO2 + NADH + H+ (R00709, EC 1.1.1.41). Catalysed by isocitrate dehydrogenase (NAD+): LCQ47_07750.

Further reactions
* N-Succinyl-2-L-amino-6-oxoheptanedioate => N-Succinyl-LL-2,6-diaminoheptanedioate. N-Succinyl-LL-2,6-diaminoheptanedioate + 2-Oxoglutarate <=> N-Succinyl-2-L-amino-6-oxoheptanedioate + L-Glutamate (R04475, EC 2.6.1.17). Catalysed by acetylornithine/N-succinyldiaminopimelate aminotransferase: LCQ47_05765.
* L-Threonine => 2-Oxobutanoate. L-Threonine <=> 2-Oxobutanoate + Ammonia (R00996, EC 4.3.1.19). Catalysed by threonine dehydratase: ilvA (LCQ47_10980).
* L-Methionine => S-Adenosyl-L-methionine. Orthophosphate + Diphosphate + S-Adenosyl-L-methionine <=> ATP + L-Methionine + H2O (R00177, EC 2.5.1.6). Catalysed by S-adenosylmethionine synthetase: metK (LCQ47_02605).
* L-Arginine => L-Ornithine + Urea. L-Arginine + H2O <=> L-Ornithine + Urea (R00551, EC 3.5.3.1). Catalysed by arginase: LCQ47_04565.
* (R)-2-Hydroxybutane-1,2,4-tricarboxylate => (Z)-But-1-ene-1,2,4-tricarboxylate. (R)-2-Hydroxybutane-1,2,4-tricarboxylate <=> (Z)-But-1-ene-1,2,4-tricarboxylate + H2O (R03444, EC 4.2.1.114). Catalysed by methanogen homoaconitase large subunit: LCQ47_06430.
* (Z)-But-1-ene-1,2,4-tricarboxylate => Homoisocitrate. Homoisocitrate <=> (Z)-But-1-ene-1,2,4-tricarboxylate + H2O (R04371, EC 4.2.1.114). Catalysed by methanogen homoaconitase large subunit: LCQ47_06430.
* (R)-2-Hydroxybutane-1,2,4-tricarboxylate <=> Homoisocitrate (R09720, EC 4.2.1.114). Catalysed by methanogen homoaconitase large subunit: LCQ47_06430.
* L-Arogenate => L-Phenylalanine. L-Arogenate <=> L-Phenylalanine + H2O + CO2 (R00691, EC 4.2.1.51). Catalysed by chorismate mutase / prephenate dehydratase: pheA.
* D-Ribose 5-phosphate => 5-Phospho-alpha-D-ribose 1-diphosphate. ATP + D-Ribose 5-phosphate <=> AMP + 5-Phospho-alpha-D-ribose 1-diphosphate (R01049, EC 2.7.6.1). Catalysed by ribose-phosphate pyrophosphokinase: LCQ47_09355.
* Pyruvate => Oxaloacetate. ATP + Pyruvate + HCO3- <=> ADP + Orthophosphate + Oxaloacetate (R00344, EC 6.4.1.1). Catalysed by pyruvate carboxylase: LCQ47_10415.
* 3-Methyl-2-oxobutanoic acid => alpha-Isopropylmalate. alpha-Isopropylmalate + CoA <=> Acetyl-CoA + 3-Methyl-2-oxobutanoic acid + H2O (R01213, EC 2.3.3.13). Catalysed by 2-isopropylmalate synthase: LCQ47_00740.
* alpha-Isopropylmalate => (2R,3S)-3-Isopropylmalate. (2R,3S)-3-Isopropylmalate <=> alpha-Isopropylmalate (R10170, EC 4.2.1.33). Catalysed by 3-isopropylmalate/(R)-2-methylmalate dehydratase large subunit: leuC, LCQ47_06420; 3-isopropylmalate/(R)-2-methylmalate dehydratase small subunit: LCQ47_00750, leuD.
* (2R,3S)-3-Isopropylmalate => 4-Methyl-2-oxopentanoate. (2R,3S)-3-Isopropylmalate + NAD+ <=> 4-Methyl-2-oxopentanoate + CO2 + NADH + H+ (R10052, EC 1.1.1.85). Catalysed by 3-isopropylmalate dehydrogenase: leuB.
* L-Aspartate <=> Oxaloacetate. L-Aspartate + 2-Oxoglutarate <=> Oxaloacetate + L-Glutamate (R00355, EC 2.6.1.1). Catalysed by aspartate aminotransferase: LCQ47_04335, LCQ47_07375.
* L-Glutamate => L-Glutamine. ATP + L-Glutamate + Ammonia <=> ADP + Orthophosphate + L-Glutamine (R00253, EC 6.3.1.2). Catalysed by glutamine synthetase: LCQ47_02125.
* L-Glutamine => L-Glutamate. 2 L-Glutamate + NADP+ <=> L-Glutamine + 2-Oxoglutarate + NADPH + H+ (R00114, EC 1.4.1.13). Catalysed by glutamate synthase (NADPH) large chain: gltB (LCQ47_09095); glutamate synthase (NADPH) small chain: LCQ47_06375.
* L-Threonine <=> Glycine. L-Threonine <=> Glycine + Acetaldehyde (R00751, EC 4.1.2.48). Catalysed by threonine aldolase: LCQ47_03705.
* L-Serine => Pyruvate. L-Serine <=> Pyruvate + Ammonia (R00220, EC 4.3.1.17, 4.3.1.19). Catalysed by L-serine dehydratase: sdaAB (LCQ47_09185), sdaAA (LCQ47_09190); threonine dehydratase: ilvA.
* (S)-1-Pyrroline-5-carboxylate => L-Proline. L-Proline + NAD+ <=> (S)-1-Pyrroline-5-carboxylate + NADH + H+ (R01248, EC 1.5.1.2). Catalysed by pyrroline-5-carboxylate reductase: proC.
* O-Phospho-L-serine => L-Cysteine. O-Phospho-L-serine + Hydrogen sulfide <=> L-Cysteine + Orthophosphate (R07274, EC 2.5.1.47). Catalysed by cysteine synthase: cysK.
* L-Histidinol => L-Histidine. L-Histidinol + 2 NAD+ + H2O <=> L-Histidine + 2 NADH + 2 H+ (R01158, EC 1.1.1.23). Catalysed by histidinol dehydrogenase: hisD.

Modules complete in this genome
* Lysine biosynthesis, DAP aminotransferase pathway, aspartate => lysine (M00527)
* Serine biosynthesis, glycerate-3P => serine (M00020)
* Cysteine biosynthesis, serine => cysteine (M00021)
* Tryptophan biosynthesis, chorismate => tryptophan (M00023)
* Glycolysis, core module involving three-carbon compounds (M00002)
* PRPP biosynthesis, ribose-5P => PRPP (M00005)
* Proline biosynthesis, glutamate => proline (M00015)
* Threonine biosynthesis, aspartate => homoserine => threonine (M00018)
* Leucine biosynthesis, 2-oxoisovalerate => 2-oxoisocaproate (M00432)
* Arginine biosynthesis, ornithine => arginine (M00844)
